One subsystem of reduced_model_S5 (LewisLabUCSD/iCHO3K), a genome-scale metabolic model of an organism or community that the file does not name: 73 reactions and 112 genes.

- atp c10h12n5o13p3 + glycerol -> H+ + adp c10h12n5o10p2 + glycerol 3-phosphate in the mitochondrion. glycerol kinase (EC 2.7.1.30), encoded by Gk5.
- glycerol 3-phosphate + cytidine-5'-diphosphate-diacylglycerol -> H+ + cmp c9h12n3o8p + phosphatidyl glycerol phosphate in the mitochondrion. CDP-Diacylglycerol-Glycerol-3-Phosphate 3-Phosphatidyltransferase, encoded by Pgs1.
- glycerol 3-phosphate + rtotalcoa -> CoA + lysophosphatidic acid in the mitochondrion. glycerol-3-phosphate acyltransferase, encoded by Gpam or Gpat2.
- rtotal2coa + lysophosphatidic acid -> CoA + phosphatidate(2-) in the mitochondrion. 1-acylglycerol-3-phosphate O-acyltransferase 1, encoded by Agpat5 or Gpat2 or Agpat4 or Abhd5 or Mboat2 or Gpat3 or Agpat2 or Agpat1 or Agpat5 or Agpat3 or Lclat1.
- H+ + ctp c9h12n3o14p3 + phosphatidate(2-) -> diphosphate + cytidine-5'-diphosphate-diacylglycerol in the mitochondrion. phosphatidate cytidylyltransferase, encoded by Cds1 or Cds2.
- cytidine-5'-diphosphate-diacylglycerol + phosphatidylglycerol(1-) -> H+ + cmp c9h12n3o8p + cardiolipin in the mitochondrion. CDP-Diacylglycerol:Phosphatidylglycerol 3-Phosphatidyltransferase, encoded by Crls1.
- 2 H+ + 2 NADPH + palmitoyl-coa (n-c16:0coa) -> CoA + 2 NADP+ + hexadecanol in the peroxisome. Formate Dehydrogenase, encoded by LOC100758702 or Far1.
- Dihydroxyacetone phosphate acyl ester + hexadecanol -> hexadecanoate (n-c16:0) + o-alkylglycerone phosphate(2-) in the peroxisome. 1-Acyl-Glycerone-3-Phosphate:Long-Chain-Alcohol O-3-Phospho-2-Oxopropanyltransferase, encoded by Agps.
- 3 s-adenosyl-l-methionine + phosphatidylethanolamine -> 3 H+ + 3 s-adenosyl-l-homocysteine + phosphatidylcholine in the endoplasmic reticulum. phosphatidylethanolamine N-methyltransferase, encoded by Pemt.
- h2o + phosphatidylcholine -> H+ + choline c5h14no + phosphatidate(2-) in the endoplasmic reticulum. choline phosphatase, encoded by Pld1 or Pld2 or Pld3 or Pld4.
- h2o + phosphatidylcholine -> H+ + lysophosphatidylcholine + r total 2 position in the extracellular space. Phospholipase A2, extracellular, encoded by Pla2g5 or Pla2g12a or Pla2g2f or Pla2g2d or Pla2g10 or Pla2g2e or Pla2g4e or Pla2g2a or Pla2g3 or Pla2g4b.
- H+ + phosphatidylserine -> co2 + phosphatidylethanolamine in the mitochondrion. Phosphatidylserine decarboxylase, encoded by Pisd.
- 3 s-adenosyl-l-methionine + phosphatidylethanolamine -> 3 H+ + 3 s-adenosyl-l-homocysteine + phosphatidylcholine in the mitochondrion. phosphatidylethanolamine N-methyltransferase, encoded by Pemt.
- atp c10h12n5o13p3 + Diacylglycerol -> H+ + adp c10h12n5o10p2 + phosphatidate(2-) in the mitochondrion. Acylglycerol kinase, encoded by Agk.
- h2o + ganglioside gm1 -> d-galactose + n-acetyl-beta-d-galactosaminyl-(1->4)-[alpha-n-acetylneuraminosyl-(2->3)]-beta-d-galactosyl-beta-d-glucosyl-(1<->1)-ceramide anion in the lysosome. Beta-Galactosidase, Lysosomal, encoded by (Ctsa and Glb1 and Galns and Neu1 and Psap) or (Ctsa and Glb1 and Galns and Neu1 and Gm2a) or (Ctsa and Glb1 and Psap) or (Ctsa and Glb1 and Gm2a).
- h2o + n-acetyl-beta-d-galactosaminyl-(1->4)-[alpha-n-acetylneuraminosyl-(2->3)]-beta-d-galactosyl-beta-d-glucosyl-(1<->1)-ceramide anion -> n-acetyl-d-galactosamine + alpha-n-acetylneuraminosyl-(2->3)-beta-d-galactosyl-(1->4)-beta-d-glucosylceramide(1-); gm3 in the lysosome. Hexosaminidase A, Lysosomal, encoded by Hexa and (LOC100756951 or LOC100756663 or LOC100766960) and Gm2a.
- h2o + gibberellin a1(1-) -> d-galactose + gibberellin a2 in the lysosome. Beta-Galactosidase, Lysosomal, encoded by (Ctsa and Glb1 and Galns and Neu1 and Psap) or (Ctsa and Glb1 and Galns and Neu1 and Gm2a) or (Ctsa and Glb1 and Psap) or (Ctsa and Glb1 and Gm2a).
- h2o + gibberellin a2 -> n-acetyl-d-galactosamine + galactosyl glucosyl ceramide in the lysosome. Hexosaminidase A;Lysosomal Or Hexosaminidase B;Lysosomal, encoded by Hexa and (LOC100756951 or LOC100756663 or LOC100766960) and Gm2a.
- atp c10h12n5o13p3 + Diacylglycerol -> H+ + adp c10h12n5o10p2 + phosphatidate(2-) in the cytosol. Diacylglycerol phosphate kinase, encoded by Agk.
- H+ + phosphatidate(2-) + ctp c9h12n3o14p3 -> diphosphate + cytidine-5'-diphosphate-diacylglycerol in the cytosol. phosphatidate cytidylyltransferase, encoded by Cds1 or Cds2.
- glycerol 3-phosphate + cytidine-5'-diphosphate-diacylglycerol -> H+ + cmp c9h12n3o8p + phosphatidyl glycerol phosphate in the cytosol. phosphatidyl-CMP: glycerophosphate phosphatidyltransferase, encoded by Pgs1.
- H+ + 1-alkyl 2-acylglycerol + cdpethanolamine c11h19n4o11p2 <-> h2o + cmp c9h12n3o8p + 1-alkyl 2-acylglycerol 3-phosphoethanolamine in the cytosol. alkyl acylglycerol phosphoethanolamine transferase, encoded by Cept1.
- cytidine-5'-diphosphate-diacylglycerol + myo-inositol <-> H+ + 1-phosphatidyl-1d-myo-inositol(1-) + cmp c9h12n3o8p in the cytosol. phosphatidylinositol synthase (Homo sapiens), encoded by Cdipt.
- atp c10h12n5o13p3 + 1-phosphatidyl-1d-myo-inositol(1-) -> H+ + adp c10h12n5o10p2 + 1-phosphatidyl-1d-myo-inositol 4-phosphate(3-) in the cytosol. phosphatidylinositol 4-kinase, encoded by Pi4kb or Pi4k2a or Pi4ka.
- atp c10h12n5o13p3 + 1-phosphatidyl-1d-myo-inositol 4-phosphate(3-) -> H+ + adp c10h12n5o10p2 + phosphatidylinositol 4,5-bisphosphate in the cytosol. phosphatidylinositol 4-phosphate 5-kinase, encoded by LOC100750926 or Pip5k1a or Pip5k1c.
- h2o + 1-phosphatidyl-1d-myo-inositol(1-) -> H+ + r total 2 position + lysophosphatidylinositol in the cytosol. phospholipase A2 (phosphatidylinositol), encoded by Pla2g4a or Pla2g4c or Pla2g4d or Pla2g4e or Pla2g4f or Pla2g6 or Pnpla1 or Pla2g4b.
- H+ + r total 2 position + o-alkylglycerone phosphate(2-) -> h2o + 1-alkyl 2-acylglycerol 3-phosphate in the cytosol. alkyl glycerol phosphate acyltransferase, encoded by Agpat1.
- h2o + 1-alkyl 2-acylglycerol 3-phosphate -> phosphate + 1-alkyl 2-acylglycerol in the cytosol. alkyl glycerol phosphate hydrolase, no gene assigned.
- 1-alkyl 2-acylglycerol + cdpethanolamine c11h19n4o11p2 -> cmp c9h12n3o8p + 1-alkyl 2-acylglycerol 3-phosphoethanolamine in the cytosol. CDPethanolamine:1-Alkyl-2-Acylglycerol Ethanolaminephosphotransferase, encoded by Cept1 or Selenoi.
- cdpcholine c14h25n4o11p2 + 1-alkyl 2-acylglycerol -> H+ + h2o + 1-alkyl 2-acylglycerol 3-phosphocholine + cmp c9h12n3o8p in the cytosol. alkyl acylglycerol phosphocholine transferase, encoded by Cept1.
- h2o + 1-alkyl 2-acylglycerol 3-phosphocholine -> H+ + 1-alkyl 2-lysoglycerol 3-phosphocholine + r total 2 position in the cytosol. Phospholipase A2 - Alkyl Acyl Pchol, encoded by Pla2g4a or Pla2g4c or Pla2g4d or Pla2g4e or Pla2g4f or Pla2g6 or Pnpla1 or LOC100768312 or Pla2g4b or Pla2g6.
- rtotalcoa c + 1-alkyl 2-lysoglycerol 3-phosphocholine -> CoA + 1-alkyl 2-acylglycerol 3-phosphocholine in the cytosol. Acyl Coenzyme A:1-Alkyl-Sn-Glycero-3-Phosphocholine O-Acyltransferase, encoded by Lpcat2 or Lpcat3 or LOC103161085 or Lpcat4.
- acetyl-coa + 1-alkyl 2-lysoglycerol 3-phosphocholine -> CoA + 1-alkyl 2-acteylglycerol 3-phosphocholine in the cytosol. alkyl glycerol phosphocholine acetyl transferase, encoded by LOC100768815 or Lpcat2 or LOC103161085 or Lpcat3 or Lpcat4 or Lpgat1.
- h2o + 1-alkyl 2-acteylglycerol 3-phosphocholine -> H+ + acetate + 1-alkyl 2-lysoglycerol 3-phosphocholine in the cytosol. Platelet-activating factor acetylhydrolase, encoded by Pafah2 or (LOC100774126 and Pafah1b3) or Pafah1b1 or LOC100774126 or Pafah1b3.
- rtotalcoa c + lysophosphatidylinositol -> CoA + 1-phosphatidyl-1d-myo-inositol(1-) in the cytosol. Lysophosphatidylinositol acyltransferase, encoded by Mboat7.
- h2o + phosphatidyl glycerol phosphate -> phosphate + phosphatidylglycerol(1-) in the cytosol. Phosphatidylglycerol phosphate phosphatase (cho), encoded by Ptpmt1.
- h2o + trihexosyl ceramide -> d-galactose + galactosyl glucosyl ceramide in the lysosome. Alpha-Galactosidase, Lysosomal, encoded by Gla and Psap.
- h2o + sn-glycero-3-phospho-1-inositol -> H+ + glycerol 3-phosphate + myo-inositol in the cytosol. 1- (Sn-Glycero-3-Phospho)-1D-Myo-Inositol Glycerophosphohydrolase, encoded by Gde1.
- NAD+ + glycerol 3-phosphate <-> H+ + NADH + dihydroxyacetone phosphate in the cytosol. Glycerol-3-Phosphate Dehydrogenase (NAD) (EC 1.1.1.8, 1.1.1.94), encoded by Gpd1.
- H+ + NADH + dihydroxyacetone phosphate <-> NAD+ + glycerol 3-phosphate in the cytosol. Glycerol-3-phosphate dehydrogenase (EC 1.1.1.8, 1.1.1.94), encoded by Gpd1 or Gpd1l.
- glycerol 3-phosphate + rtotalcoa c -> CoA + lysophosphatidic acid in the cytosol. glycerol-3-phosphate acyltransferase, encoded by Gpam or Gpat3 or Gpat4 or Gpat2.
- H+ + NADPH + dihydroxyacetone phosphate -> NADP+ + glycerol 3-phosphate in the cytosol. Glycerol-3-Phosphate Dehydrogenase [NAD (P)+], encoded by Gpd1.
- h2o + sn-glycero-3-phospho-1-inositol <-> H+ + glycerol + 1d-myo-inositol 1-phosphate(2-) in the cytosol. Sn-Glycero-3-Phospho-1-Inositol Inositolphosphohydrolase, encoded by Gdpd2.
- h2o + ceramide 1-phosphate(2-) -> phosphate + n-acylsphingosine in the cytosol. Ceramide phosphate Phosphatase, encoded by Plpp3 or Plpp1 or Plpp2 or Plpp5 or Plpp7.
- s-adenosyl-l-methionine + phosphatidylethanolamine <-> s-adenosyl-l-homocysteine + phosphatidyl-n-methylethanolamine in the cytosol. GapFill-R02056, encoded by Pemt.
- s-adenosyl-l-methionine + phosphatidyl-n-methylethanolamine -> 2 H+ + s-adenosyl-l-homocysteine + phosphatidyl-n-dimethylethanolamine in the cytosol. RE0066 (EC 2.1.1.103, 2.1.1.16, 2.1.1.71), no gene assigned.
- s-adenosyl-l-methionine + phosphatidyl-n-dimethylethanolamine -> s-adenosyl-l-homocysteine + phosphatidylcholine in the cytosol. S-Adenosyl-L-Methionine:Phosphatidyl-N-Dimethylethanolamine N-Methyltransferase (EC 2.1.1.16, 2.1.1.71), encoded by Pemt.
- h2o + phosphatidylcholine -> H+ + lysophosphatidylcholine + r total 2 position in the cytosol. Phospholipase A2, cytosolic, encoded by Pla2g6 or Pla2g3 or Pla2g4a or Pla2g12a or Pla2g5 or Pla2g2f or Pla2g4b or Pla2g4e or Pla2g4c or Pla2g4f or LOC100768312 or Pla2g2a or Pla2g2e or Pla2g4d.
- h2o + lysophosphatidylcholine -> H+ + rtotal c + sn-glycero-3-phosphocholine in the cytosol. lysophospholipase, encoded by Pla2g4a or Lypla1 or LOC100759021.
- h2o + sn-glycero-3-phosphocholine -> H+ + glycerol 3-phosphate + choline c5h14no in the cytosol. Glycerophosphodiester phosphodiesterase (Glycerophosphocholine) (EC 3.1.4.2, 3.1.4.46), encoded by Gpcpd1.
- l-serine + phosphatidylcholine <-> phosphatidylserine + choline c5h14no in the cytosol. Phosphatidylserine synthase 1 cho, encoded by Ptdss1.
- atp c10h12n5o13p3 + choline c5h14no -> H+ + adp c10h12n5o10p2 + choline phosphate c5h13no4p in the cytosol. Choline kinase (EC 2.7.1.32), encoded by Chkb and Chka.
- H+ + ctp c9h12n3o14p3 + choline phosphate c5h13no4p -> diphosphate + cdpcholine c14h25n4o11p2 in the cytosol. choline phosphate cytididyltransferase (EC 2.7.7.15), encoded by Pcyt1a or Pcyt1b.
- Diacylglycerol + cdpcholine c14h25n4o11p2 -> H+ + phosphatidylcholine + cmp c9h12n3o8p in the cytosol. choline phosphotransferase, encoded by Cept1 or Chpt1.
- l-serine + phosphatidylethanolamine <-> phosphatidylserine + ethanolamine in the cytosol. Phosphatidylserine synthase 2 cho, encoded by LOC100763873 or Ptdss2 or Ptdss1.
- atp c10h12n5o13p3 + ethanolamine -> H+ + adp c10h12n5o10p2 + ethanolamine phosphate c2h7no4p in the cytosol. Ethanolamine kinase (EC 2.7.1.82), encoded by Etnk2 or Etnk1 or (Chkb and Chka).
- H+ + ctp c9h12n3o14p3 + ethanolamine phosphate c2h7no4p -> diphosphate + cdpethanolamine c11h19n4o11p2 in the cytosol. phosphoethanolamine cytidyltransferase (EC 2.7.7.14), encoded by Pcyt2.
- Diacylglycerol + cdpethanolamine c11h19n4o11p2 -> H+ + phosphatidylethanolamine + cmp c9h12n3o8p in the cytosol. ethanolamine phosphotransferase (EC 2.7.8.1), encoded by Cept1 or Selenoi.
- h2o + phosphatidylethanolamine -> H+ + phosphatidate(2-) + ethanolamine in the cytosol. Phospholipase D, encoded by Pld1 or Pld3 or Pld2 or Pld4.
- s-adenosyl-l-methionine + phosphatidylethanolamine -> 2 H+ + s-adenosyl-l-homocysteine + pe-nme-ld-pool in the cytosol. S-Adenosyl-L-Methionine:Phosphatidylethanolamine N-Methyltransferase, encoded by Pemt.
- s-adenosyl-l-methionine + pe-nme-ld-pool -> H+ + s-adenosyl-l-homocysteine + phosphatidyl-n-dimethylethanolamine in the cytosol. S-Adenosyl-L-Methionine:Phosphatidyl-N-Methylethanolamine N-Methyltransferase, encoded by Pemt.
- h2o + phosphatidylethanolamine -> H+ + lysophosphatidylethanolamine + r total 2 position in the cytosol. phospholipase A2 (phosphatidylethanolamine), encoded by Pla2g4d or Pla2g4f or Pla2g4b or Pla2g3 or Pla2g2f or LOC100761323 or Pla2g5 or Pla2g10 or Pla2g2d or Pla2g2e or Pla2g2a.
- h2o + lysophosphatidylethanolamine -> H+ + r total 2 position + sn-glycerol-3-pe in the cytosol. Lysophospholipase, encoded by Lypla2 or Pnpla6 or Pla2g15 or Pla2g4a or Pnpla7 or Pnpla8 or Plb1 or Aspg or Clcf1.
- h2o + sn-glycerol-3-pe -> H+ + glycerol 3-phosphate + ethanolamine in the cytosol. Sn-Glycero-3-Phosphoethanolamine Glycerophosphohydrolase, encoded by Gpcpd1.
- lysophosphatidylethanolamine + rtotalcoa c -> CoA + phosphatidylethanolamine in the cytosol. Lysophosphatidylethanolamine acyltransferase, encoded by Lpcat2 or Lpcat3 or LOC103161085 or Lpcat4.
- H+ + phosphatidylserine <-> co2 + phosphatidylethanolamine in the cytosol. BiGGRxn49, encoded by Pisd.
- ethanolamine phosphate c2h7no4p + hexadecanal c16h32o -> sphinganine 1 phosphate c18h39no5p in the cytosol. Sphinganine 1-phosphate aldolase, encoded by Sgpl1.
- h2o + phosphatidylserine -> H+ + r total 2 position + lysophosphatidylserine in the cytosol. phospholipase A2 (phosphatidylserine), encoded by Ddhd1 or Pla1a.
- rtotalcoa c + lysophosphatidylserine -> CoA + phosphatidylserine in the cytosol. Lysophosphatidylserine acyltransferase, encoded by Lpcat3 or Lpcat4 or Mboat1.
- h2o + sn-glycero-3-phosphocholine -> H+ + choline c5h14no + glycerol 2-phosphate in the cytosol. Glycerophosphocholine Phosphodiesterase, encoded by Gpcpd1.
- rtotalcoa c + lysophosphatidylcholine -> CoA + phosphatidylcholine in the cytosol. Lysophosphatidylcholine acyltransferase, encoded by LOC100768815 or Lpcat2 or LOC103161085 or Lpcat3 or Lpcat4.
- H+ + rtotalcoa c + 2,2'-dilysocardiolipin -> CoA + monolysocardiolipin in the cytosol. dilysocardiolipin acyltransferase, encoded by Lclat1.
- h2o + monolysocardiolipin -> 2 H+ + r total 2 position + 2,2'-dilysocardiolipin in the cytosol. phospholipase A2 (monolysocardiolipin), encoded by Pla2g4a or Pla2g4c or Pla2g4d or Pla2g4e or Pla2g4f or Pla2g6 or Pnpla1 or Pla2g4b.

Genes: Gpd1, Gpd1l, Pemt, Gk5, Gpcpd1, Pgs1, Crls1, Pld1, Pld3, Pld2, Pld4, Lypla2, Pnpla6, Pla2g15, Pla2g4a, Pnpla7, Pnpla8, Plb1, Aspg, Clcf1, LOC100758702, Far1, Agps, Cept1, Selenoi, Lpcat2, Lpcat3, LOC103161085, Lpcat4, Lypla1, LOC100759021, Pafah2, LOC100774126, Pafah1b3, Pafah1b1, LOC100768815, Lpgat1, Pcyt2, Ptpmt1, LOC100750926, Pip5k1a, Pip5k1c, Pi4kb, Pi4k2a, Pi4ka, Pla2g4c, Pla2g4d, Pla2g4e, Pla2g4f, Pla2g6, Pnpla1, LOC100768312, Pla2g4b, Pla2g5, Pla2g12a, Pla2g2f, Pla2g2d, Pla2g10, Pla2g2e, Pla2g2a, Pla2g3, Pisd, Ptdss1, LOC100763873, Ptdss2, Agk, Agpat5, Gpat2, Agpat4, Abhd5, Mboat2, Gpat3, Agpat2, Agpat1, Agpat3, Lclat1, Ctsa, Glb1, Galns, Neu1, Psap, Gm2a, Gla, Gde1, Gdpd2, Hexa, LOC100756951, LOC100756663, LOC100766960, Plpp3, Plpp1, Plpp2, Plpp5, Plpp7, Mboat7, Mboat1, Ddhd1, Pla1a, LOC100761323, Sgpl1, Gpam, Gpat4, Cdipt, Cds1, Cds2, Chpt1, Pcyt1a, Pcyt1b, Chkb, Chka, Etnk2, Etnk1

Subsystem: GLYCEROPHOSPHOLIPID METABOLISM